Pathway: Sulfur cycle - Kangiella aquimarina
KEGG pathway kam01320
Organism: Kangiella aquimarina (Prokaryotes > Bacteria > other Gammaproteobacteria > Kangiella)
Projected from a reference pathway through KEGG orthologs, so not all of it need apply to this organism.
Only part of this genome's gene assignments is listed here.
Class: Pathway map

## Assimilatory sulfate reduction, sulfate => H2S (module M00176, complete in this genome)
1. Sulfate => Adenylyl sulfate. ATP + Sulfate <=> Diphosphate + Adenylyl sulfate (R00529, EC 2.7.7.4). Catalysed by sulfate adenylyltransferase subunit 1: cysN (SR900_10010); sulfate adenylyltransferase subunit 2: cysD (SR900_10015).
2. Adenylyl sulfate => 3'-Phosphoadenylyl sulfate. ATP + Adenylyl sulfate <=> ADP + 3'-Phosphoadenylyl sulfate (R00509, EC 2.7.1.25). Catalysed by adenylylsulfate kinase: cysC (SR900_10000).
3. 3'-Phosphoadenylyl sulfate => Sulfite. Thioredoxin + 3'-Phosphoadenylyl sulfate <=> Thioredoxin disulfide + Sulfite + Adenosine 3',5'-bisphosphate (R02021, EC 1.8.4.8). Catalysed by phosphoadenosine phosphosulfate reductase: SR900_10990.
4. Sulfite => Hydrogen sulfide. Hydrogen sulfide + 3 NADP+ + 3 H2O <=> Sulfite + 3 NADPH + 3 H+ (R00858, EC 1.8.1.2). Catalysed by sulfite reductase (NADPH) flavoprotein alpha-component: SR900_11000; sulfite reductase (NADPH) hemoprotein beta-component: cysI (SR900_10995).

## Further reactions
- Hydrogen sulfide => L-Cysteine. O-Acetyl-L-serine + Hydrogen sulfide <=> L-Cysteine + Acetate (R00897, EC 2.5.1.47). Catalysed by cysteine synthase: SR900_01470, cysK (SR900_09525).

## Modules complete in this genome
- Cysteine biosynthesis, serine => cysteine (M00021)
- Assimilatory sulfate reduction, sulfate => H2S (M00176)
